One subsystem of Gut microbiome atlas model msp_1217, a genome-scale metabolic model of Eggerthella sp. CAG:1427 (metagenomic species pangenome msp_1217): 9 reactions.
The model file names no subsystems; reactions are grouped by the subsystem or pathway that their identifiers have in BiGG, VMH, KEGG or MetaCyc, so a group may be only a fragment of its pathway.

- 3 H2O + GTP → PPi + Formate + H+ + 2,5-Diamino-6-(5'-phosphoribosylamino)-4-pyrimidineone in the cytosol. GTP 7,8-8,9-dihydrolase (pyrophosphate-forming) (EC 3.5.4.25), no gene assigned.
- H2O + H+ + 2,5-Diamino-6-(5'-phosphoribosylamino)-4-pyrimidineone → NH3 + 5-Amino-6--5-phosphoribosylaminouracil in the cytosol. 2,5-Diamino-6-hydroxy-4-(5-phosphoribosylamino)-pyrimidine (EC 3.5.4.26), no gene assigned.
- NADPH + H+ + 5-Amino-6--5-phosphoribosylaminouracil → NADP + 5-Amino-6--5-phosphoribitylaminouracil in the cytosol. 5-amino-6-(5-phosphoribitylamino)uracil:NADP+ 1'-oxidoreductase (EC 1.1.1.193), no gene assigned.
- H2O + 5-Amino-6--5-phosphoribitylaminouracil → Phosphate + H+ + 4--1-D-Ribitylamino-5-aminouracil in the cytosol. pyrimidine phosphatase (EC 3.1.3.-), no gene assigned.
- 4--1-D-Ribitylamino-5-aminouracil + 3-4-dihydroxy-2-butanone4-phosphate ⇌ 2 H2O + Phosphate + H+ + 6-7-Dimethyl-8--1-D-ribityllumazine in the cytosol. 6,7-Dimethyl-8-(1-D-ribityl)lumazine:6,7-dimethyl-8-(1-D-ribityl) (EC 2.5.1.9), no gene assigned.
- 2 6-7-Dimethyl-8--1-D-ribityllumazine → Riboflavin + 4--1-D-Ribitylamino-5-aminouracil in the cytosol. 6,7-Dimethyl-8-(1-D-ribityl)lumazine:6,7-dimethyl-8-(1-D-ribityl) (EC 2.5.1.9), no gene assigned.
- ATP + Riboflavin → ADP + FMN in the cytosol. ATP:riboflavin 5'-phosphotransferase (EC 2.7.1.26), no gene assigned.
- ATP + FMN → PPi + FAD in the cytosol. ATP:FMN adenylyltransferase (EC 2.7.7.2), no gene assigned.
- D-Ribulose5-phosphate → Formate + H+ + 3-4-dihydroxy-2-butanone4-phosphate in the cytosol. 3,4-Dihydroxy-2-butanone 4-phosphate synthase (EC 4.1.99.12), no gene assigned.

Subsystem: Riboflavin metabolism